De Novo Triacylglycerol Biosynthesis TG(i-19:0/21:0/i-15:0) (SMP0147348)

Organism: Mus musculus
Category: Metabolite Pathway / Metabolic

Summary
A triglyceride (TG, triacylglycerol, TAG, or triacylglyceride) is an ester derived from glycerol and three fatty acids. Triglycerides are the main constituents of body fat in humans and other animals, as well as vegetable fat. They are also present in the blood to enable the bidirectional transference of adipose fat and blood glucose from the liver, and are a major component of human skin oils. (Wikipedia) De novo biosynthesis of triglycerides is also known as the phosphatidic acid pathway, and it is mainly associated with the liver and adipose tissue. All membrane-localized enzymes are coloured dark green in the image. First, dihydroxyacetone phosphate (or glycerone phosphate) from glycolysis is used by the cytosolic enzyme glycerol-3-phosphate dehydrogenase [NAD(+)] to synthesize sn-glycerol 3-phosphate. Second, the mitochondrial outer membrane enzyme glycerol-3-phosphate acyltransferase esterifies an acyl-group to the sn-1 position of sn-glycerol 3-phosphate to form 1-acyl-sn-glycerol 3-phosphate (lysophosphatidic acid or LPA). The next three steps are localized to the endoplasmic reticulum membrane. The enzyme 1-acyl-sn-glycerol-3-phosphate acyltransferase converts LPA into phosphatidic acid (1,2-diacyl-sn-glycerol 3-phosphate) by esterifying an acyl-group to the sn-2 position of the glycerol backbone. Next, magnesium-dependent phosphatidate phosphatase catalyzes the conversion of phosphatidic acid into diacylglycerol. Last, the enzyme diacylglycerol O-acyltransferase synthesizes triacylglycerol from diacylglycerol and a fatty acyl-CoA.

Reactions among these elements
1. Dihydroxyacetone phosphate + NADH => Glycerol 3-phosphate + NAD; catalysed by Glycerol-3-phosphate dehydrogenase [NAD(+)], cytoplasmic (Gpd1)
2. Isononadecanoyl-CoA + Glycerol 3-phosphate => Coenzyme A + LysoPA(i-19:0/0:0); catalysed by Glycerol-3-phosphate acyltransferase (Gpam), glycerol-3-phosphate acyltransferase
3. LysoPA(i-19:0/0:0) + Heneicosanoyl-CoA => Coenzyme A + PA(i-19:0/21:0); catalysed by 1-Acyl-sn-glycerol-3-phosphate acyltransferase
4. PA(i-19:0/21:0) + Water => DG(i-19:0/21:0/0:0) + Phosphate; catalysed by Phosphatidate phosphatase
5. DG(i-19:0/21:0/0:0) + Isopentadecanoyl-CoA => TG(i-19:0/21:0/i-15:0) + Coenzyme A; catalysed by Diacylglycerol O-acyltransferase

Proteins
Glycerol-3-phosphate dehydrogenase [NAD(+)], cytoplasmic (Gpd1, P13707)

Metabolites
Coenzyme A; DG(i-19:0/21:0/0:0); Dihydroxyacetone phosphate; Glycerol 3-phosphate; Heneicosanoyl-CoA; Hydrogen Ion; Isononadecanoyl-CoA; Isopentadecanoyl-CoA; LysoPA(i-19:0/0:0); NAD; NADH; PA(i-19:0/21:0); Phosphate; TG(i-19:0/21:0/i-15:0); Water

References
PMID 3027100, PMID 3755721, PMID 3015943, PMID 1721057, PMID 16682971, PMID 16141072, PMID 9299423, PMID 14656967, PMID 15367102, PMID 11792863, PMID 11138012, PMID 9789033